# Carbon metabolism - Clostridium chauvoei
KEGG pathway cchv01200
Organism: Clostridium chauvoei (Prokaryotes > Bacteria > Clostridia > Clostridium)
Derived from the reference map by orthology, which does not show that the pathway is active here.
Class: Pathway map

[Glycolysis (Embden-Meyerhof pathway), glucose => pyruvate (module M00001, complete in this genome)]
Step 1: alpha-D-Glucose => alpha-D-Glucose 6-phosphate. ATP + alpha-D-Glucose <=> ADP + alpha-D-Glucose 6-phosphate (R01786, EC 2.7.1.2). Catalysed by glucokinase: BTM20_00150, BTM20_02730.
Step 2: alpha-D-Glucose 6-phosphate <=> D-Fructose 6-phosphate (R13199, EC 5.3.1.9). Catalysed by glucose-6-phosphate isomerase: BTM20_12570.
Step 3: D-Fructose 6-phosphate => D-Fructose 1,6-bisphosphate. ATP + D-Fructose 6-phosphate <=> ADP + D-Fructose 1,6-bisphosphate (R00756, EC 2.7.1.11). Catalysed by 6-phosphofructokinase 1: BTM20_02115; ATP-dependent phosphofructokinase / diphosphate-dependent phosphofructokinase: BTM20_04755, BTM20_09110.
Step 4: D-Fructose 1,6-bisphosphate <=> Glycerone phosphate + D-Glyceraldehyde 3-phosphate (R01068, EC 4.1.2.13). Catalysed by fructose-bisphosphate aldolase, class II: BTM20_10865.
Step 5: Glycerone phosphate <=> D-Glyceraldehyde 3-phosphate. D-Glyceraldehyde 3-phosphate <=> Glycerone phosphate (R01015, EC 5.3.1.1). Catalysed by triosephosphate isomerase (TIM): BTM20_11345.
Step 6: D-Glyceraldehyde 3-phosphate <=> 3-Phospho-D-glyceroyl phosphate. D-Glyceraldehyde 3-phosphate + Orthophosphate + NAD+ <=> 3-Phospho-D-glyceroyl phosphate + NADH + H+ (R01061, EC 1.2.1.12). Catalysed by glyceraldehyde 3-phosphate dehydrogenase (phosphorylating): BTM20_11355.
Step 7: 3-Phospho-D-glyceroyl phosphate <=> 3-Phospho-D-glycerate. ATP + 3-Phospho-D-glycerate <=> ADP + 3-Phospho-D-glyceroyl phosphate (R01512, EC 2.7.2.3). Catalysed by phosphoglycerate kinase: BTM20_11350.
Step 8: 3-Phospho-D-glycerate <=> 2-Phospho-D-glycerate. 2-Phospho-D-glycerate <=> 3-Phospho-D-glycerate (R01518, EC 5.4.2.12). Catalysed by 2,3-bisphosphoglycerate-independent phosphoglycerate mutase: BTM20_11340; 2,3-bisphosphoglycerate-independent phosphoglycerate mutase: BTM20_04570.
Step 9: 2-Phospho-D-glycerate <=> Phosphoenolpyruvate. 2-Phospho-D-glycerate <=> Phosphoenolpyruvate + H2O (R00658, EC 4.2.1.11). Catalysed by enolase 1/2/3: BTM20_10930, BTM20_11265.
Step 10: Phosphoenolpyruvate => Pyruvate. ATP + Pyruvate <=> ADP + Phosphoenolpyruvate (R00200, EC 2.7.1.40). Catalysed by pyruvate kinase: BTM20_02120, BTM20_09565, BTM20_11775.

[Pentose phosphate pathway, non-oxidative phase, fructose-6P => ribose-5P (module M00007, complete in this genome)]
Step 1: D-Fructose 6-phosphate + D-Glyceraldehyde 3-phosphate <=> D-Erythrose 4-phosphate + D-Xylulose 5-phosphate (R01067, EC 2.2.1.1). Catalysed by transketolase: BTM20_01945, BTM20_01950, BTM20_02825, BTM20_02830.
Step 2: D-Erythrose 4-phosphate + D-Fructose 6-phosphate <=> Sedoheptulose 7-phosphate + D-Glyceraldehyde 3-phosphate. Sedoheptulose 7-phosphate + D-Glyceraldehyde 3-phosphate <=> D-Erythrose 4-phosphate + D-Fructose 6-phosphate (R08575, EC 2.2.1.2). Catalysed by transaldolase: BTM20_02835, BTM20_03210.
Step 3: Sedoheptulose 7-phosphate + D-Glyceraldehyde 3-phosphate <=> D-Ribose 5-phosphate + D-Xylulose 5-phosphate (R01641, EC 2.2.1.1). Catalysed by transketolase: BTM20_01945, BTM20_01950, BTM20_02825, BTM20_02830.
Step 4: D-Xylulose 5-phosphate <=> D-Ribulose 5-phosphate. D-Ribulose 5-phosphate <=> D-Xylulose 5-phosphate (R01529, EC 5.1.3.1). Catalysed by ribulose-phosphate 3-epimerase: BTM20_06605.
Step 5: D-Ribulose 5-phosphate <=> D-Ribose 5-phosphate. D-Ribose 5-phosphate <=> D-Ribulose 5-phosphate (R01056, EC 5.3.1.6). Catalysed by ribose 5-phosphate isomerase B: BTM20_12140.

[Cysteine biosynthesis, serine => cysteine (module M00021, complete in this genome)]
Step 1: L-Serine => O-Acetyl-L-serine. L-Serine + Acetyl-CoA <=> O-Acetyl-L-serine + CoA (R00586, EC 2.3.1.30). Catalysed by serine O-acetyltransferase: BTM20_11445.
Step 2: O-Acetyl-L-serine + Hydrogen sulfide => L-Cysteine. O-Acetyl-L-serine + Hydrogen sulfide <=> L-Cysteine + Acetate (R00897, EC 2.5.1.47). Catalysed by cysteine synthase: BTM20_11450.

[Phosphate acetyltransferase-acetate kinase pathway, acetyl-CoA => acetate (module M00579, complete in this genome)]
Step 1: Acetyl-CoA <=> Acetyl phosphate. Acetyl-CoA + Orthophosphate <=> CoA + Acetyl phosphate (R00230, EC 2.3.1.8). Catalysed by phosphate acetyltransferase: BTM20_06660; putative phosphotransacetylase: BTM20_04165, BTM20_07315, BTM20_11010.
Step 2: Acetyl phosphate <=> Acetate. ATP + Acetate <=> ADP + Acetyl phosphate (R00315, EC 2.7.2.1). Catalysed by acetate kinase: BTM20_06665, BTM20_08375.

[Semi-phosphorylative Entner-Doudoroff pathway, gluconate => glycerate-3P (module M00308, partly present)]
Step 1: D-Gluconic acid => 2-Dehydro-3-deoxy-D-gluconate. Reaction R01538. No gene is listed for this step.
Step 2: 2-Dehydro-3-deoxy-D-gluconate => 2-Dehydro-3-deoxy-6-phospho-D-gluconate. ATP + 2-Dehydro-3-deoxy-D-gluconate <=> ADP + 2-Dehydro-3-deoxy-6-phospho-D-gluconate (R01541, EC 2.7.1.45). Catalysed by 2-dehydro-3-deoxygluconokinase: BTM20_11285.
Step 3: 2-Dehydro-3-deoxy-6-phospho-D-gluconate <=> D-Glyceraldehyde 3-phosphate + Pyruvate (R05605, EC 4.1.2.14). Catalysed by 2-dehydro-3-deoxyphosphogluconate aldolase / (4S)-4-hydroxy-2-oxoglutarate aldolase: BTM20_11290.
Step 4: D-Glyceraldehyde 3-phosphate <=> 3-Phospho-D-glyceroyl phosphate. Reaction R01061 (BTM20_11355), as in step 6 of module M00001.
Step 5: 3-Phospho-D-glyceroyl phosphate <=> 3-Phospho-D-glycerate. Reaction R01512 (BTM20_11350), as in step 7 of module M00001.

[Further reactions]
- Acetyl-CoA => Malonyl-CoA. ATP + Acetyl-CoA + HCO3- <=> ADP + Orthophosphate + Malonyl-CoA (R00742, EC 6.4.1.2). Catalysed by acetyl-CoA carboxylase, biotin carboxylase subunit: BTM20_06295; acetyl-CoA carboxylase carboxyl transferase subunit alpha: BTM20_06305; acetyl-CoA carboxylase carboxyl transferase subunit beta: BTM20_06300; acetyl-CoA carboxylase biotin carboxyl carrier protein: BTM20_06285.
- Crotonoyl-CoA <=> (S)-3-Hydroxybutanoyl-CoA. (S)-3-Hydroxybutanoyl-CoA <=> Crotonoyl-CoA + H2O (R03026, EC 4.2.1.150). Catalysed by short-chain-enoyl-CoA hydratase: BTM20_12695.
- Acetoacetyl-CoA <=> Acetyl-CoA. 2 Acetyl-CoA <=> CoA + Acetoacetyl-CoA (R00238, EC 2.3.1.9). Catalysed by acetyl-CoA C-acetyltransferase: BTM20_12120.
- Acetyl-CoA <=> Pyruvate. 2 Reduced ferredoxin + Acetyl-CoA + CO2 + 2 H+ <=> 2 Oxidized ferredoxin + Pyruvate + CoA (R01196, EC 1.2.7.1). Catalysed by pyruvate-ferredoxin/flavodoxin oxidoreductase: BTM20_04855.
- D-Erythrose 4-phosphate + Glycerone phosphate => Sedoheptulose 1,7-bisphosphate. Sedoheptulose 1,7-bisphosphate <=> Glycerone phosphate + D-Erythrose 4-phosphate (R01829, EC 4.1.2.13). Catalysed by fructose-bisphosphate aldolase, class II: BTM20_10865.
- Acetyl-CoA <=> Pyruvate. Pyruvate + CoA + Oxidized flavodoxin <=> Acetyl-CoA + CO2 + Reduced flavodoxin (R10866, EC 1.2.8.1). Catalysed by pyruvate-ferredoxin/flavodoxin oxidoreductase: BTM20_04855.
- Pyruvate => Phosphoenolpyruvate. ATP + Pyruvate + Orthophosphate <=> AMP + Phosphoenolpyruvate + Diphosphate (R00206, EC 2.7.9.1). Catalysed by pyruvate, orthophosphate dikinase: BTM20_05450.
- Hydrogen peroxide => Oxygen. 2 Hydrogen peroxide <=> Oxygen + 2 H2O (R00009, EC 1.11.1.6). Catalysed by catalase: BTM20_08770.
- Glycine => L-Serine. 5,10-Methylenetetrahydrofolate + Glycine + H2O <=> Tetrahydrofolate + L-Serine (R00945, EC 2.1.2.1). Catalysed by glycine hydroxymethyltransferase: BTM20_08775.
- CO2 <=> CO. CO + H2O + 2 Oxidized ferredoxin <=> CO2 + 2 Reduced ferredoxin + 2 H+ (R07157, EC 1.2.7.4). Catalysed by anaerobic carbon-monoxide dehydrogenase iron sulfur subunit: BTM20_07745.
- Formate + Tetrahydrofolate => 10-Formyltetrahydrofolate. Tetrahydrofolate + Formate + ATP <=> ADP + Orthophosphate + 10-Formyltetrahydrofolate (R00943, EC 6.3.4.3). Catalysed by formate--tetrahydrofolate ligase: BTM20_00830.
- 10-Formyltetrahydrofolate => 5,10-Methenyltetrahydrofolate. 5,10-Methenyltetrahydrofolate + H2O <=> 10-Formyltetrahydrofolate + H+ (R01655, EC 3.5.4.9). Catalysed by methylenetetrahydrofolate dehydrogenase (NADP+) / methenyltetrahydrofolate cyclohydrolase: BTM20_08030; methenyltetrahydrofolate cyclohydrolase: BTM20_08260.
- 5,10-Methenyltetrahydrofolate => 5,10-Methylenetetrahydrofolate. 5,10-Methylenetetrahydrofolate + NADP+ <=> 5,10-Methenyltetrahydrofolate + NADPH (R01220, EC 1.5.1.5). Catalysed by methylenetetrahydrofolate dehydrogenase (NADP+) / methenyltetrahydrofolate cyclohydrolase: BTM20_08030.
- 5,10-Methylenetetrahydrofolate => 5-Methyltetrahydrofolate. 5-Methyltetrahydrofolate + NAD+ <=> 5,10-Methylenetetrahydrofolate + NADH + H+ (R07168, EC 1.5.1.54). Catalysed by methylenetetrahydrofolate reductase (NADH): BTM20_10460.
- Propanoyl-CoA => Propenoyl-CoA. Electron-transferring flavoprotein + Propanoyl-CoA <=> Reduced electron-transferring flavoprotein + Propenoyl-CoA (R04432, EC 1.3.8.1). Catalysed by butyryl-CoA dehydrogenase: BTM20_08320, BTM20_12690.
- 3-Phospho-D-glycerate => 3-Phosphonooxypyruvate. 3-Phospho-D-glycerate + NAD+ <=> 3-Phosphonooxypyruvate + NADH + H+ (R01513, EC 1.1.1.95). Catalysed by D-3-phosphoglycerate dehydrogenase / 2-oxoglutarate reductase: BTM20_12960.
- D-Ribose 5-phosphate <=> 5-Phospho-alpha-D-ribose 1-diphosphate. ATP + D-Ribose 5-phosphate <=> AMP + 5-Phospho-alpha-D-ribose 1-diphosphate (R01049, EC 2.7.6.1). Catalysed by ribose-phosphate pyrophosphokinase: BTM20_00695, BTM20_08380.
- Butanoyl-CoA => Crotonoyl-CoA. Butanoyl-CoA + FAD <=> FADH2 + Crotonoyl-CoA (R01175, EC 1.3.8.1). Catalysed by butyryl-CoA dehydrogenase: BTM20_08320, BTM20_12690.
- (S)-3-Hydroxybutanoyl-CoA <=> Acetoacetyl-CoA. (S)-3-Hydroxybutanoyl-CoA + NADP+ <=> Acetoacetyl-CoA + NADPH + H+ (R01976, EC 1.1.1.157). Catalysed by 3-hydroxybutyryl-CoA dehydrogenase: BTM20_12675.
- D-Glyceraldehyde 3-phosphate => 3-Phospho-D-glycerate. D-Glyceraldehyde 3-phosphate + NADP+ + H2O <=> 3-Phospho-D-glycerate + NADPH + H+ (R01058, EC 1.2.1.9). Catalysed by glyceraldehyde-3-phosphate dehydrogenase (NADP+): BTM20_01005.
- alpha-D-Glucose 6-phosphate <=> beta-D-Fructose 6-phosphate (R02740, EC 5.3.1.9). Catalysed by glucose-6-phosphate isomerase: BTM20_12570.
- L-Serine => Ammonia + Pyruvate. L-Serine <=> Pyruvate + Ammonia (R00220, EC 4.3.1.17, 4.3.1.19). Catalysed by L-serine dehydratase: BTM20_11530, BTM20_11535; threonine dehydratase: BTM20_07545.

[Modules complete in this genome]
- Cysteine biosynthesis, serine => cysteine (M00021)
- Glycolysis, core module involving three-carbon compounds (M00002)
- PRPP biosynthesis, ribose-5P => PRPP (M00005)
- Glycolysis (Embden-Meyerhof pathway), glucose => pyruvate (M00001)
- Pentose phosphate pathway, non-oxidative phase, fructose-6P => ribose-5P (M00007)
- Phosphate acetyltransferase-acetate kinase pathway, acetyl-CoA => acetate (M00579)
- Pyruvate oxidation, pyruvate => acetyl-CoA (M00307)
